Reactions with no subsystem in Bacteroides thetaiotaomicron VPI-5482 (part 1 of 2)
Subsystem of KBase model GCF_000011065.1, a genome-scale metabolic model of Bacteroides thetaiotaomicron VPI-5482. It holds 214 reactions and 183 genes.

1. FACOAL160(ISO) (rxn05250_c0), EC 6.2.1.3
   ATP + CoA + fa6 => PPi + AMP + fa6coa  (cytosol)
   Genes: BT_1226 and BT_2782 and BT_2154 and BT_0684 and BT_3550

2. isohexadecanoyl-1-acylglycerol-3-phosphate O-acyltransferase (rxn10219_c0), EC 2.3.1.51
   fa6coa + 1-isohexadecanoyl-sn-glycerol 3-phosphate => CoA + H+ + 1,2-diisohexadecanoyl-sn-glycerol 3-phosphate  (cytosol)
   Genes: BT_4462 and BT_0243

3. isohexadecanoyl-phosphatidate cytidylyltransferase (rxn10225_c0), EC 2.7.7.41
   CTP + 1,2-diisohexadecanoyl-sn-glycerol 3-phosphate <=> PPi + H+ + CDP-1,2-diisohexadecanoylglycerol  (cytosol)
   Genes: BT_4006 and BT_4463

4. isohexadecanoyl-CDPdiacylglycerol-serine O-phosphatidyltransferase (rxn10231_c0), EC 2.7.8.8
   L-Serine + CDP-1,2-diisohexadecanoylglycerol => CMP + 2 H+ + Diisohexadecanoylphosphatidylserine  (cytosol)
   Genes: BT_2232

5. isohexadecanoyl-phosphatidylserine decarboxylase (rxn10237_c0), EC 4.1.1.65
   2 H+ + Diisohexadecanoylphosphatidylserine <=> CO2 + Diisohexadecanoylphosphatidylethanolamine  (cytosol)
   Genes: BT_2231

6. isohexadecanoyl-CDPdiacylglycerol:sn-glycerol-3-phosphate 3-phosphatidyltransferase (rxn10264_c0), EC 2.7.8.5
   Glycerol-3-phosphate + CDP-1,2-diisohexadecanoylglycerol <=> CMP + Diisohexadecanoylphosphatidylglycerophosphate  (cytosol)
   Genes: BT_1523 and BT_4464

7. isohexadecanoyl-Phosphatidylglycerophosphate phosphohydrolase (rxn10270_c0), EC 3.1.3.27
   H2O + Diisohexadecanoylphosphatidylglycerophosphate => Phosphate + H+ + Diisohexadecanoylphosphatidylglycerol  (cytosol)
   Genes: BT_1525

8. isohexadecanoyl-cardiolipin synthase (rxn10342_c0)
   2 Diisohexadecanoylphosphatidylglycerol <=> Glycerol + Isohexadecanoylcardiolipin (B. subtilis)  (cytosol)
   Genes: BT_2046 and BT_2382 and BT_3978

9. stearoyl-cardiolipin synthase (rxn10336_c0)
   2 Phosphatidylglycerol dioctadecanoyl <=> Glycerol + Stearoylcardiolipin (B. subtilis)  (cytosol)
   Genes: BT_2046 and BT_2382 and BT_3978

10. isoheptadecanoyl-cardiolipin synthase (rxn10337_c0)
   2 Diisoheptadecanoylphosphatidylglycerol <=> Glycerol + Isoheptadecanoylcardiolipin (B. subtilis)  (cytosol)
   Genes: BT_2046 and BT_3978 and BT_2382

11. anteisoheptadecanoyl-cardiolipin synthase (rxn10338_c0)
   2 Dianteisoheptadecanoylphosphatidylglycerol <=> Glycerol + Anteisoheptadecanoylcardiolipin (B. subtilis)  (cytosol)
   Genes: BT_2046 and BT_3978 and BT_2382

12. myristoyl-cardiolipin synthase (rxn10335_c0)
   2 Phosphatidylglycerol ditetradecanoyl <=> Glycerol + Myristoylcardiolipin (B. subtilis)  (cytosol)
   Genes: BT_2046 and BT_3978 and BT_2382

13. isopentadecanoyl-cardiolipin synthase (rxn10340_c0)
   2 Diisopentadecanoylphosphatidylglycerol <=> Glycerol + Isopentadecanoylcardiolipin (B. subtilis)  (cytosol)
   Genes: BT_2046 and BT_2382 and BT_3978

14. palmitoyl-cardiolipin synthase (rxn10334_c0)
   2 Phosphatidylglycerol dihexadecanoyl <=> Glycerol + Palmitoylcardiolipin (B. subtilis)  (cytosol)
   Genes: BT_2046 and BT_2382 and BT_3978

15. isotetradecanoyl-cardiolipin synthase (rxn10339_c0)
   2 Diisotetradecanoylphosphatidylglycerol <=> Glycerol + Isotetradecanoylcardiolipin (B. subtilis)  (cytosol)
   Genes: BT_2046 and BT_2382 and BT_3978

16. anteisopentadecanoyl-cardiolipin synthase (rxn10341_c0)
   2 Dianteisopentadecanoylphosphatidylglycerol <=> Glycerol + Anteisopentadecanoylcardiolipin (B. subtilis)  (cytosol)
   Genes: BT_2046 and BT_3978 and BT_2382

17. GramNegativeBiomass auto biomass (bio1_biomass)
   35.5403 H2O + 40.1102 ATP + 0.00309647 NAD + 0.00309647 NADP + 0.00309647 CoA + 0.00309647 FAD + 0.00309647 Pyridoxal phosphate + 0.00309647 S-Adenosyl-L-methionine + 0.219088 L-Glutamate + 0.00309647 Heme + 0.00309647 Mn2+ + 0.50987 Glycine + 0.00309647 Zn2+ + 0.427934 L-Alanine + 0.135407 GTP + 0.285438 L-Lysine + 0.200831 L-Aspartate + 0.00309647 GSH + 0.00309647 Sulfate + 0.246697 L-Arginine + 0.0841036 CTP + 0.219088 L-Glutamine + 0.179456 L-Serine + 0.00309647 TPP + 0.00309647 Cu2+ + 0.127801 L-Methionine + 0.0908319 UTP + 0.00309647 Ca2+ + 0.0472019 L-Tryptophan + 0.154519 L-Phenylalanine + 0.120677 L-Tyrosine + 0.0761465 L-Cysteine + 0.00309647 Tetrahydrofolate + 0.00309647 Cl- + 0.375389 L-Leucine + 0.0182969 dATP + 0.00309647 Putrescine + 0.0792636 L-Histidine + 0.184355 L-Proline + 0.200831 L-Asparagine + 0.00309647 Co2+ + 0.352233 L-Valine + 0.211073 L-Threonine + 0.00309647 Calomide + 0.00309647 10-Formyltetrahydrofolate + 0.00309647 K+ + 0.00309647 Riboflavin + 0.0137467 dGTP + 0.00309647 Mg + 0.00309647 Spermidine + 0.241799 L-Isoleucine + 0.00309647 5-Methyltetrahydrofolate + 0.0137467 dCTP + 0.0182969 TTP + 0.00309647 Siroheme + 0.0250106 Bactoprenyl diphosphate + 0.00309647 Fe2+ + 0.00309647 fe3 + 0.00309647 ACP + 0.00309647 2-Demethylmenaquinone 8 + 0.0250106 core oligosaccharide lipid A + 0.00309647 Menaquinone 8 + 0.010648 phosphatidylethanolamine dioctadecanoyl + 0.010648 Phosphatidylglycerol dioctadecanoyl + 0.00309647 Ubiquinone-8 + 0.0250106 Peptidoglycan polymer (n subunits) + 0.010648 Diisoheptadecanoylphosphatidylethanolamine + 0.010648 Dianteisoheptadecanoylphosphatidylethanolamine + 0.010648 Diisoheptadecanoylphosphatidylglycerol + 0.010648 Dianteisoheptadecanoylphosphatidylglycerol + 0.010648 Stearoylcardiolipin (B. subtilis) + 0.010648 Isoheptadecanoylcardiolipin (B. subtilis) + 0.010648 Anteisoheptadecanoylcardiolipin (B. subtilis) + Protein biosynthesis + DNA replication + RNA transcription => 40 ADP + 39.9969 Phosphate + 0.484605 PPi + 40 H+ + 0.00309647 Dimethylbenzimidazole + 0.00309647 Cobinamide + Biomass + 0.00309647 apo-ACP + 0.0250106 Peptidoglycan polymer (n-1 subunits)  (cytosol)

18. Peptidoglycan subunit synthesis (rxn10199_c0)
   Undecaprenyl-diphospho-N-acetylmuramoyl--N-acetylglucosamine-L-ala-D-glu-meso-2-6-diaminopimeloyl-D-ala-D-ala + Peptidoglycan polymer (n-1 subunits) <=> Bactoprenyl diphosphate + Peptidoglycan polymer (n subunits)  (cytosol)
   Genes: BT_0162 and BT_2501

19. 14-methyl-pentadecanoyl-ACP:[acyl-carrier-protein] transferase (rxn05456_c0), EC 2.3.1.0
   CoA + 2 H+ + 14-methyl-pentadecanoyl-ACP <=> fa6coa + ACP  (cytosol)
   Genes: BT_0789

20. [Acyl-carrier-protein] acetyltransferase (rxn05457_c0)
   CoA + Myristoyl-ACP <=> Myristoyl-CoA + ACP  (cytosol)
   Genes: BT_0789

21. myristoyl-1-acylglycerol-3-phosphate O-acyltransferase (rxn10212_c0), EC 2.3.1.51
   H+ + Myristoyl-CoA + 1-tetradecanoyl-sn-glycerol 3-phosphate => CoA + 1,2-ditetradecanoyl-sn-glycerol 3-phosphate  (cytosol)
   Genes: BT_4462 and BT_0243

22. stearyl-ACP:[acyl-carrier-protein] transferase (rxn05459_c0), EC 2.3.1.3
   CoA + H+ + Octodecanoyl-ACP <=> strcoa + ACP  (cytosol)
   Genes: BT_0789

23. stearoyl-1-acylglycerol-3-phosphate O-acyltransferase (rxn10213_c0), EC 2.3.1.51
   H+ + strcoa + 1-octadecanoyl-sn-glycerol 3-phosphate => CoA + 1,2-dioctadecanoyl-sn-glycerol 3-phosphate  (cytosol)
   Genes: BT_4462 and BT_0243

24. 13-methyl-tetra-decanoyl-ACP:[acyl-carrier-protein] transferase (rxn05453_c0), EC 2.3.1.0
   CoA + 2 H+ + 13-methyl-tetra-decanoyl-ACP <=> fa3coa + ACP  (cytosol)
   Genes: BT_0789

25. isopentadecanoyl-1-acylglycerol-3-phosphate O-acyltransferase (rxn10217_c0), EC 2.3.1.51
   fa3coa + 1-isopentadecanoyl-sn-glycerol 3-phosphate => CoA + H+ + 1,2-diisopentadecanoyl-sn-glycerol 3-phosphate  (cytosol)
   Genes: BT_4462 and BT_0243

26. isopentadecanoyl-phosphatidate cytidylyltransferase (rxn10223_c0), EC 2.7.7.41
   CTP + 1,2-diisopentadecanoyl-sn-glycerol 3-phosphate <=> PPi + H+ + CDP-1,2-diisopentadecanoylglycerol  (cytosol)
   Genes: BT_4006 and BT_4463

27. isopentadecanoyl-CDPdiacylglycerol:sn-glycerol-3-phosphate 3-phosphatidyltransferase (rxn10262_c0), EC 2.7.8.5
   Glycerol-3-phosphate + CDP-1,2-diisopentadecanoylglycerol <=> CMP + Diisopentadecanoylphosphatidylglycerophosphate  (cytosol)
   Genes: BT_1523 and BT_4464

28. isopentadecanoyl-Phosphatidylglycerophosphate phosphohydrolase (rxn10268_c0), EC 3.1.3.27
   H2O + Diisopentadecanoylphosphatidylglycerophosphate => Phosphate + H+ + Diisopentadecanoylphosphatidylglycerol  (cytosol)
   Genes: BT_1525

29. isopentadecanoyl-CDPdiacylglycerol-serine O-phosphatidyltransferase (rxn10229_c0), EC 2.7.8.8
   L-Serine + CDP-1,2-diisopentadecanoylglycerol => CMP + 2 H+ + Diisopentadecanoylphosphatidylserine  (cytosol)
   Genes: BT_2232

30. isopentadecanoyl-phosphatidylserine decarboxylase (rxn10235_c0), EC 4.1.1.65
   2 H+ + Diisopentadecanoylphosphatidylserine <=> CO2 + Diisopentadecanoylphosphatidylethanolamine  (cytosol)
   Genes: BT_2231

31. 2-methylbutanoyl-CoA:[acyl-carrier-protein] transferase (rxn05358_c0), EC 2.3.1.0
   2-Methylbutyryl-CoA + ACP <=> CoA + H+ + 2-methylbutyryl-ACP  (cytosol)
   Genes: BT_0789

32. 4-methyl-3-oxo-hexanoyl-ACP:malonyl-[acyl-carrier-protein] C-acyltransferase (decarboxylating) (rxn05359_c0), EC 2.3.1.0
   Malonyl-acyl-carrierprotein- + 2-methylbutyryl-ACP => CO2 + ACP + 4-methyl-3-oxo-hexanoyl-ACP  (cytosol)
   Genes: BT_3834 and BT_0122 and BT_3358

33. 2-methylpropionyl-CoA:[acyl-carrier-protein] transferase (rxn05408_c0), EC 2.3.1.0
   Isobutyryl-CoA + ACP <=> CoA + H+ + isobutyryl-ACP  (cytosol)
   Genes: BT_0789

34. 2-methylpropionyl-ACP:malonyl-[acyl-carrier-protein] C-acyltransferase (decarboxylating) (rxn05409_c0), EC 2.3.1.0
   Malonyl-acyl-carrierprotein- + isobutyryl-ACP => CO2 + ACP + 4-methyl-3-oxo-pentanoyl-ACP  (cytosol)
   Genes: BT_3834 and BT_3358 and BT_0122

35. 14-methyl-hexa-decanoyl-ACP:[acyl-carrier-protein] transferase (rxn05452_c0), EC 2.3.1.0
   CoA + 2 H+ + 14-methyl-hexa-decanoyl-ACP <=> fa12coa + ACP  (cytosol)
   Genes: BT_0789

36. anteisoheptadecanoyl-1-acylglycerol-3-phosphate O-acyltransferase (rxn10215_c0), EC 2.3.1.51
   fa12coa + 1-anteisoheptadecanoyl-sn-glycerol 3-phosphate => CoA + H+ + 1,2-dianteisoheptadecanoyl-sn-glycerol 3-phosphate  (cytosol)
   Genes: BT_4462 and BT_0243

37. anteisoheptadecanoyl-phosphatidate cytidylyltransferase (rxn10221_c0), EC 2.7.7.41
   CTP + 1,2-dianteisoheptadecanoyl-sn-glycerol 3-phosphate <=> PPi + H+ + CDP-1,2-dianteisoheptadecanoylglycerol  (cytosol)
   Genes: BT_4006 and BT_4463

38. anteisoheptadecanoyl-CDPdiacylglycerol-serine O-phosphatidyltransferase (rxn10227_c0), EC 2.7.8.8
   L-Serine + CDP-1,2-dianteisoheptadecanoylglycerol => CMP + 2 H+ + Dianteisoheptadecanoylphosphatidylserine  (cytosol)
   Genes: BT_2232

39. anteisoheptadecanoyl-phosphatidylserine decarboxylase (rxn10233_c0), EC 4.1.1.65
   2 H+ + Dianteisoheptadecanoylphosphatidylserine <=> CO2 + Dianteisoheptadecanoylphosphatidylethanolamine  (cytosol)
   Genes: BT_2231

40. anteisoheptadecanoyl-CDPdiacylglycerol:sn-glycerol-3-phosphate 3-phosphatidyltransferase (rxn10260_c0), EC 2.7.8.5
   Glycerol-3-phosphate + CDP-1,2-dianteisoheptadecanoylglycerol <=> CMP + Dianteisoheptadecanoylphosphatidylglycerophosphate  (cytosol)
   Genes: BT_1523 and BT_4464

41. anteisoheptadecanoyl-Phosphatidylglycerophosphate phosphohydrolase (rxn10266_c0), EC 3.1.3.27
   H2O + Dianteisoheptadecanoylphosphatidylglycerophosphate => Phosphate + H+ + Dianteisoheptadecanoylphosphatidylglycerol  (cytosol)
   Genes: BT_1525

42. anteisoheptadecanoyl-glycerol-3-phosphate O-acyltransferase (rxn10206_c0), EC 2.3.1.15
   Glycerol-3-phosphate + fa12coa => CoA + 1-anteisoheptadecanoyl-sn-glycerol 3-phosphate  (cytosol)

43. 12-methyl-tetra-decanoyl-ACP:[acyl-carrier-protein] transferase (rxn05451_c0), EC 2.3.1.0
   CoA + 2 H+ + 12-methyl-tetra-decanoyl-ACP <=> fa4coa + ACP  (cytosol)
   Genes: BT_0789

44. anteisopentadecanoyl-1-acylglycerol-3-phosphate O-acyltransferase (rxn10218_c0), EC 2.3.1.51
   fa4coa + 1-anteisopentadecanoyl-sn-glycerol 3-phosphate => CoA + H+ + 1,2-dianteisopentadecanoyl-sn-glycerol 3-phosphate  (cytosol)
   Genes: BT_4462 and BT_0243

45. anteisopentadecanoyl-phosphatidate cytidylyltransferase (rxn10224_c0), EC 2.7.7.41
   CTP + 1,2-dianteisopentadecanoyl-sn-glycerol 3-phosphate <=> PPi + H+ + CDP-1,2-dianteisopentadecanoylglycerol  (cytosol)
   Genes: BT_4463 and BT_4006

46. anteisopentadecanoyl-CDPdiacylglycerol-serine O-phosphatidyltransferase (rxn10230_c0), EC 2.7.8.8
   L-Serine + CDP-1,2-dianteisopentadecanoylglycerol => CMP + 2 H+ + Dianteisopentadecanoylphosphatidylserine  (cytosol)
   Genes: BT_2232

47. anteisopentadecanoyl-phosphatidylserine decarboxylase (rxn10236_c0), EC 4.1.1.65
   2 H+ + Dianteisopentadecanoylphosphatidylserine <=> CO2 + Dianteisopentadecanoylphosphatidylethanolamine  (cytosol)
   Genes: BT_2231

48. anteisopentadecanoyl-CDPdiacylglycerol:sn-glycerol-3-phosphate 3-phosphatidyltransferase (rxn10263_c0), EC 2.7.8.5
   Glycerol-3-phosphate + CDP-1,2-dianteisopentadecanoylglycerol <=> CMP + Dianteisopentadecanoylphosphatidylglycerophosphate  (cytosol)
   Genes: BT_1523 and BT_4464

49. anteisopentadecanoyl-Phosphatidylglycerophosphate phosphohydrolase (rxn10269_c0), EC 3.1.3.27
   H2O + Dianteisopentadecanoylphosphatidylglycerophosphate => Phosphate + H+ + Dianteisopentadecanoylphosphatidylglycerol  (cytosol)
   Genes: BT_1525

50. 12-methyl-tridecanoyl-ACP:[acyl-carrier-protein] transferase (rxn05455_c0), EC 2.3.1.0
   CoA + 2 H+ + 12-methyl-tridecanoyl-ACP <=> fa1coa + ACP  (cytosol)
   Genes: BT_0789

51. isotetradecanoyl-1-acylglycerol-3-phosphate O-acyltransferase (rxn10216_c0), EC 2.3.1.51
   fa1coa + 1-isotetradecanoyl-sn-glycerol 3-phosphate => CoA + H+ + 1,2-diisotetradecanoyl-sn-glycerol 3-phosphate  (cytosol)
   Genes: BT_4462 and BT_0243

52. isotetradecanoyl-phosphatidate cytidylyltransferase (rxn10222_c0), EC 2.7.7.41
   CTP + 1,2-diisotetradecanoyl-sn-glycerol 3-phosphate <=> PPi + H+ + CDP-1,2-diisotetradecanoylglycerol  (cytosol)
   Genes: BT_4463 and BT_4006

53. isotetradecanoyl-CDPdiacylglycerol-serine O-phosphatidyltransferase (rxn10228_c0), EC 2.7.8.8
   L-Serine + CDP-1,2-diisotetradecanoylglycerol => CMP + 2 H+ + Diisotetradecanoylphosphatidylserine  (cytosol)
   Genes: BT_2232

54. isotetradecanoyl-phosphatidylserine decarboxylase (rxn10234_c0), EC 4.1.1.65
   2 H+ + Diisotetradecanoylphosphatidylserine <=> CO2 + Diisotetradecanoylphosphatidylethanolamine  (cytosol)
   Genes: BT_2231

55. isotetradecanoyl-CDPdiacylglycerol:sn-glycerol-3-phosphate 3-phosphatidyltransferase (rxn10261_c0), EC 2.7.8.5
   Glycerol-3-phosphate + CDP-1,2-diisotetradecanoylglycerol <=> CMP + Diisotetradecanoylphosphatidylglycerophosphate  (cytosol)
   Genes: BT_1523 and BT_4464

56. isotetradecanoyl-Phosphatidylglycerophosphate phosphohydrolase (rxn10267_c0), EC 3.1.3.27
   H2O + Diisotetradecanoylphosphatidylglycerophosphate => Phosphate + H+ + Diisotetradecanoylphosphatidylglycerol  (cytosol)
   Genes: BT_1525

57. 15-methyl-hexa-decanoyl-ACP:[acyl-carrier-protein] transferase (rxn05454_c0), EC 2.3.1.0
   CoA + 2 H+ + 15-methyl-hexa-decanoyl-ACP <=> fa11coa + ACP  (cytosol)
   Genes: BT_0789

58. isoheptadecanoyl-1-acylglycerol-3-phosphate O-acyltransferase (rxn10214_c0), EC 2.3.1.51
   fa11coa + 1-isoheptadecanoyl-sn-glycerol 3-phosphate => CoA + H+ + 1,2-diisoheptadecanoyl-sn-glycerol 3-phosphate  (cytosol)
   Genes: BT_4462 and BT_0243

59. isoheptadecanoyl-phosphatidate cytidylyltransferase (rxn10220_c0), EC 2.7.7.41
   CTP + 1,2-diisoheptadecanoyl-sn-glycerol 3-phosphate <=> PPi + H+ + CDP-1,2-diisoheptadecanoylglycerol  (cytosol)
   Genes: BT_4006 and BT_4463

60. isoheptadecanoyl-CDPdiacylglycerol-serine O-phosphatidyltransferase (rxn10226_c0), EC 2.7.8.8
   L-Serine + CDP-1,2-diisoheptadecanoylglycerol => CMP + 2 H+ + Diisoheptadecanoylphosphatidylserine  (cytosol)
   Genes: BT_2232

61. isoheptadecanoyl-phosphatidylserine decarboxylase (rxn10232_c0), EC 4.1.1.65
   2 H+ + Diisoheptadecanoylphosphatidylserine <=> CO2 + Diisoheptadecanoylphosphatidylethanolamine  (cytosol)
   Genes: BT_2231

62. isoheptadecanoyl-CDPdiacylglycerol:sn-glycerol-3-phosphate 3-phosphatidyltransferase (rxn10259_c0), EC 2.7.8.5
   Glycerol-3-phosphate + CDP-1,2-diisoheptadecanoylglycerol <=> CMP + Diisoheptadecanoylphosphatidylglycerophosphate  (cytosol)
   Genes: BT_1523 and BT_4464

63. isoheptadecanoyl-Phosphatidylglycerophosphate phosphohydrolase (rxn10265_c0), EC 3.1.3.27
   H2O + Diisoheptadecanoylphosphatidylglycerophosphate => Phosphate + H+ + Diisoheptadecanoylphosphatidylglycerol  (cytosol)
   Genes: BT_1525

64. isoheptadecanoyl-glycerol-3-phosphate O-acyltransferase (rxn10205_c0), EC 2.3.1.15
   Glycerol-3-phosphate + fa11coa => CoA + 1-isoheptadecanoyl-sn-glycerol 3-phosphate  (cytosol)

65. 3-methylbutanoyl-CoA:[acyl-carrier-protein] transferase (rxn05383_c0), EC 2.3.1.0
   Isovaleryl-CoA + ACP <=> CoA + H+ + isovaleryl-ACP  (cytosol)
   Genes: BT_0789

66. 3-methylbutanoyl-ACP:malonyl-[acyl-carrier-protein] C-acyltransferase (decarboxylating) (rxn05384_c0), EC 2.3.1.0
   Malonyl-acyl-carrierprotein- + isovaleryl-ACP => CO2 + ACP + 5-methyl-3-oxo-hexanoyl-ACP  (cytosol)
   Genes: BT_3834 and BT_0122 and BT_3358

67. 5-methyl-3-oxo-hexanoyl-ACP:NADP+ oxidoreductase (rxn05385_c0), EC 1.1.1.0
   NADPH + H+ + 5-methyl-3-oxo-hexanoyl-ACP <=> NADP + 5-methyl-3-hydroxy-hexanoyl-ACP  (cytosol)
   Genes: BT_3771

68. 5-methyl-3-hydroxy-hexanoyl-ACP hydro-lyase (rxn05386_c0), EC 4.2.1.0
   5-methyl-3-hydroxy-hexanoyl-ACP => H2O + 5-methyl-trans-hex-2-enoyl-ACP  (cytosol)

69. 5-methyl-trans-hex-2-enoyl-ACP:NAD+ oxidoreductase (A-specific) (rxn05439_c0), EC 1.3.1.0
   NADH + H+ + 5-methyl-trans-hex-2-enoyl-ACP => NAD + 5-methyl-hexanoyl-ACP  (cytosol)
   Genes: BT_4188

70. 5-methyl-hexanoyl-ACP:malonyl-[acyl-carrier-protein] C-acyltransferase (decarboxylating) (rxn05388_c0), EC 2.3.1.0
   Malonyl-acyl-carrierprotein- + 5-methyl-hexanoyl-ACP => CO2 + ACP + 7-methyl-3-oxo-octanoyl-ACP  (cytosol)
   Genes: BT_3834 and BT_3358 and BT_0122

71. 7-methyl-3-oxo-octanoyl-ACP:NADP+ oxidoreductase (rxn05389_c0), EC 1.1.1.0
   NADPH + H+ + 7-methyl-3-oxo-octanoyl-ACP <=> NADP + 7-methyl-3-hydroxy-octanoyl-ACP  (cytosol)
   Genes: BT_3771

72. 7-methyl-3-hydroxy-octanoyl-ACP hydro-lyase (rxn05390_c0), EC 4.2.1.0
   7-methyl-3-hydroxy-octanoyl-ACP => H2O + 7-methyl-trans-oct-2-enoyl-ACP  (cytosol)

73. 7-methyl-trans-oct-2-enoyl-ACP:NAD+ oxidoreductase (A-specific) (rxn05440_c0), EC 1.3.1.0
   NADH + H+ + 7-methyl-trans-oct-2-enoyl-ACP => NAD + 7-methyl-octanoyl-ACP  (cytosol)
   Genes: BT_4188

74. 7-methyl-octanoyl-ACP:malonyl-[acyl-carrier-protein] C-acyltransferase (decarboxylating) (rxn05392_c0), EC 2.3.1.0
   Malonyl-acyl-carrierprotein- + 7-methyl-octanoyl-ACP => CO2 + ACP + 9-methyl-3-oxo-decanoyl-ACP  (cytosol)
   Genes: BT_3834 and BT_3358 and BT_0122

75. 9-methyl-3-oxo-decanoyl-ACP:NADP+ oxidoreductase (rxn05393_c0), EC 1.1.1.0
   NADPH + H+ + 9-methyl-3-oxo-decanoyl-ACP <=> NADP + 9-methyl-3-hydroxy-decanoyl-ACP  (cytosol)
   Genes: BT_3771

76. 9-methyl-3-hydroxy-decanoyl-ACP hydro-lyase (rxn05394_c0), EC 4.2.1.0
   9-methyl-3-hydroxy-decanoyl-ACP => H2O + 9-methyl-trans-dec-2-enoyl-ACP  (cytosol)

77. 9-methyl-trans-dec-2-enoyl-ACP:NAD+ oxidoreductase (A-specific) (rxn05441_c0), EC 1.3.1.0
   NADH + H+ + 9-methyl-trans-dec-2-enoyl-ACP => NAD + 9-methyl-decanoyl-ACP  (cytosol)
   Genes: BT_4188

78. 9-methyl-decanoyl-ACP:malonyl-[acyl-carrier-protein] C-acyltransferase (decarboxylating) (rxn05396_c0), EC 2.3.1.0
   Malonyl-acyl-carrierprotein- + 9-methyl-decanoyl-ACP => CO2 + ACP + 11-methyl-3-oxo-dodecanoyl-ACP  (cytosol)
   Genes: BT_3834 and BT_0122 and BT_3358

79. 11-methyl-3-oxo-dodecanoyl-ACP:NADP+ oxidoreductase (rxn05397_c0), EC 1.1.1.0
   NADPH + H+ + 11-methyl-3-oxo-dodecanoyl-ACP <=> NADP + 11-methyl-3-hydroxy-dodecanoyl-ACP  (cytosol)
   Genes: BT_3771

80. 11-methyl-3-hydroxy-dodecanoyl-ACP hydro-lyase (rxn05398_c0), EC 4.2.1.0
   11-methyl-3-hydroxy-dodecanoyl-ACP => H2O + 11-methyl-trans-dodec-2-enoyl-ACP  (cytosol)

81. 11-methyl-trans-dodec-2-enoyl-ACP:NAD+ oxidoreductase (A-specific) (rxn05442_c0), EC 1.3.1.0
   NADH + H+ + 11-methyl-trans-dodec-2-enoyl-ACP => NAD + 11-methyl-dodecanoyl-ACP  (cytosol)
   Genes: BT_4188

82. 11-methyl-dodecanoyl-ACP:malonyl-[acyl-carrier-protein] C-acyltransferase (decarboxylating) (rxn05400_c0), EC 2.3.1.0
   Malonyl-acyl-carrierprotein- + 11-methyl-dodecanoyl-ACP => CO2 + ACP + 13-methyl-3-oxo-tetra-decanoyl-ACP  (cytosol)
   Genes: BT_3834 and BT_3358 and BT_0122

83. 13-methyl-3-oxo-tetra-decanoyl-ACP:NADP+ oxidoreductase (rxn05401_c0), EC 1.1.1.0
   NADPH + H+ + 13-methyl-3-oxo-tetra-decanoyl-ACP <=> NADP + 13-methyl-3-hydroxy-tetra-decanoyl-ACP  (cytosol)
   Genes: BT_3771

84. 13-methyl-3-hydroxy-tetra-decanoyl-ACP hydro-lyase (rxn05402_c0), EC 4.2.1.0
   13-methyl-3-hydroxy-tetra-decanoyl-ACP => H2O + 13-methyl-trans-tetra-dec-2-enoyl-ACP  (cytosol)

85. 13-methyl-trans-tetra-dec-2-enoyl-ACP:NAD+ oxidoreductase (A-specific) (rxn05443_c0), EC 1.3.1.0
   NADH + H+ + 13-methyl-trans-tetra-dec-2-enoyl-ACP => NAD + 13-methyl-tetra-decanoyl-ACP  (cytosol)
   Genes: BT_4188

86. 13-methyl-tetra-decanoyl-ACP:malonyl-[acyl-carrier-protein] C-acyltransferase (decarboxylating) (rxn05404_c0), EC 2.3.1.0
   Malonyl-acyl-carrierprotein- + 13-methyl-tetra-decanoyl-ACP => CO2 + ACP + 15-methyl-3-oxo-hexa-decanoyl-ACP  (cytosol)
   Genes: BT_3834 and BT_3358 and BT_0122

87. 15-methyl-3-oxo-hexa-decanoyl-ACP:NADP+ oxidoreductase (rxn05405_c0), EC 1.1.1.0
   NADPH + H+ + 15-methyl-3-oxo-hexa-decanoyl-ACP <=> NADP + 15-methyl-3-hydroxy-hexa-decanoyl-ACP  (cytosol)
   Genes: BT_3771

88. 15-methyl-3-hydroxy-hexa-decanoyl-ACP hydro-lyase (rxn05406_c0), EC 4.2.1.0
   15-methyl-3-hydroxy-hexa-decanoyl-ACP => H2O + 15-methyl-trans-hexa-dec-2-enoyl-ACP  (cytosol)

89. 15-methyl-trans-hexa-dec-2-enoyl-ACP:NAD+ oxidoreductase (A-specific) (rxn05444_c0), EC 1.3.1.0
   NADH + H+ + 15-methyl-trans-hexa-dec-2-enoyl-ACP => NAD + 15-methyl-hexa-decanoyl-ACP  (cytosol)
   Genes: BT_4188

90. 4-methyl-3-oxo-pentanoyl-ACP:NADP+ oxidoreductase (rxn05410_c0), EC 1.1.1.0
   NADPH + H+ + 4-methyl-3-oxo-pentanoyl-ACP <=> NADP + 4-methyl-3-hydroxy-pentanoyl-ACP  (cytosol)
   Genes: BT_3771

91. 4-methyl-3-oxo-hexanoyl-ACP:NADP+ oxidoreductase (rxn05360_c0), EC 1.1.1.0
   NADPH + H+ + 4-methyl-3-oxo-hexanoyl-ACP <=> NADP + 4-methyl-3-hydroxy-hexanoyl-ACP  (cytosol)
   Genes: BT_3771

92. 4-methyl-3-hydroxy-hexanoyl-ACP hydro-lyase (rxn05361_c0), EC 4.2.1.0
   4-methyl-3-hydroxy-hexanoyl-ACP => H2O + 4-methyl-trans-hex-2-enoyl-ACP  (cytosol)

93. 4-methyl-trans-hex-2-enoyl-ACP:NAD+ oxidoreductase (A-specific) (rxn05433_c0), EC 1.3.1.0
   NADH + H+ + 4-methyl-trans-hex-2-enoyl-ACP => NAD + 4-methyl-hexanoyl-ACP  (cytosol)
   Genes: BT_4188

94. 4-methyl-hexanoyl-ACP:malonyl-[acyl-carrier-protein] C-acyltransferase (decarboxylating) (rxn05363_c0), EC 2.3.1.0
   Malonyl-acyl-carrierprotein- + 4-methyl-hexanoyl-ACP => CO2 + ACP + 6-methyl-3-oxo-octanoyl-ACP  (cytosol)
   Genes: BT_3834 and BT_0122 and BT_3358

95. 6-methyl-3-oxo-octanoyl-ACP:NADP+ oxidoreductase (rxn05364_c0), EC 1.1.1.0
   NADPH + H+ + 6-methyl-3-oxo-octanoyl-ACP <=> NADP + 6-methyl-3-hydroxy-octanoyl-ACP  (cytosol)
   Genes: BT_3771

96. 6-methyl-3-hydroxy-octanoyl-ACP hydro-lyase (rxn05365_c0), EC 4.2.1.0
   6-methyl-3-hydroxy-octanoyl-ACP => H2O + 6-methyl-trans-oct-2-enoyl-ACP  (cytosol)

97. 6-methyl-trans-oct-2-enoyl-ACP:NAD+ oxidoreductase (A-specific) (rxn05434_c0), EC 1.3.1.0
   NADH + H+ + 6-methyl-trans-oct-2-enoyl-ACP => NAD + 6-methyl-octanoyl-ACP  (cytosol)
   Genes: BT_4188

98. 6-methyl-octanoyl-ACP:malonyl-[acyl-carrier-protein] C-acyltransferase (decarboxylating) (rxn05367_c0), EC 2.3.1.0
   Malonyl-acyl-carrierprotein- + 6-methyl-octanoyl-ACP => CO2 + ACP + 8-methyl-3-oxo-decanoyl-ACP  (cytosol)
   Genes: BT_3834 and BT_3358 and BT_0122

99. 8-methyl-3-oxo-decanoyl-ACP:NADP+ oxidoreductase (rxn05368_c0), EC 1.1.1.0
   NADPH + H+ + 8-methyl-3-oxo-decanoyl-ACP <=> NADP + 8-methyl-3-hydroxy-decanoyl-ACP  (cytosol)
   Genes: BT_3771

100. 8-methyl-3-hydroxy-decanoyl-ACP hydro-lyase (rxn05369_c0), EC 4.2.1.0
   8-methyl-3-hydroxy-decanoyl-ACP => H2O + 8-methyl-trans-dec-2-enoyl-ACP  (cytosol)

101. 8-methyl-trans-dec-2-enoyl-ACP:NAD+ oxidoreductase (A-specific) (rxn05435_c0), EC 1.3.1.0
   NADH + H+ + 8-methyl-trans-dec-2-enoyl-ACP => NAD + 8-methyl-decanoyl-ACP  (cytosol)
   Genes: BT_4188

102. 8-methyl-decanoyl-ACP:malonyl-[acyl-carrier-protein] C-acyltransferase (decarboxylating) (rxn05371_c0), EC 2.3.1.0
   Malonyl-acyl-carrierprotein- + 8-methyl-decanoyl-ACP => CO2 + ACP + 10-methyl-3-oxo-dodecanoyl-ACP  (cytosol)
   Genes: BT_3834 and BT_3358 and BT_0122